AGORA2 Escherichia coli 2726800: Vitamin B6 metabolism
Organism: Escherichia coli 2726800
15 reactions and 19 genes.

reaction | equation | compartment | EC | gene rule | PMID
Erythrose 4-phosphate dehydrogenase | D-Erythrose 4-phosphate + H2O + NAD+ <=> 4-Phospho-D-erythronate + 2 H+ + NADH | cytosol | 1.2.1.72 | 1116122.3.1891.peg | -
Erythronate 4-phosphate (4per) dehydrogenase | 4-Phospho-D-erythronate + NAD+ <=> H+ + NADH + 2-Oxo-3-hydroxy-4-phosphobutanoate | cytosol | 1.1.1.290 | 1116122.3.2927_3.peg | -
O-Phospho-4-hydroxy-L-threonine:2-oxoglutarate aminotransferase | L-glutamate + 2-Oxo-3-hydroxy-4-phosphobutanoate <=> 2-Oxoglutarate + O-Phospho-4-hydroxy-L-threonine | cytosol | 2.6.1.52 | 1116122.3.1198.peg | -
4-Hydroxy-L-threonine synthase | H2O + O-Phospho-4-hydroxy-L-threonine => 4-Hydroxy-L-threonine + phosphate | cytosol | 4.2.3.1 | EC2726800_RS00805 or WP_000781063.1 | -
NAD-dependent threonine 4-phosphate dehydrogenase | NAD+ + O-Phospho-4-hydroxy-L-threonine <=> 2-Amino-3-oxo-4-phosphonooxybutyrate + H+ + NADH | cytosol | 1.1.1.262 | 1116122.3.218_6.peg | -
4-hydroxythreonine-4-phosphate dehydrogenase | 2-Amino-3-oxo-4-phosphonooxybutyrate + H+ => 3-Amino-2-oxopropyl phosphate + CO2 | cytosol | 1.1.1.262 | EC2726800_RS01080 or WP_000241259.1 | -
pyridoxine 5-phosphate synthase | 3-Amino-2-oxopropyl phosphate + 1-deoxy-D-xylulose 5-phosphate => 2 H2O + H+ + Pyridoxine 5-phosphate + phosphate | cytosol | 2.6.99.2 | 1116122.3.3220.peg | -
Pyridoxine 5-Phosphate Oxidase | O2 + Pyridoxine 5-phosphate => Hydrogen peroxide + Pyridoxal 5-phosphate | cytosol | 1.4.3.5 | 1116122.3.2222.peg | -
Pyridoxal 5-Phosphate Phosphatase | H2O + Pyridoxal 5-phosphate => phosphate + Pyridoxal | cytosol | 3.1.3.74 | 1116122.3.967_16.peg | -
Pyridoxal Kinase | ATP + Pyridoxal => ADP + H+ + Pyridoxal 5-phosphate | cytosol | 2.7.1.35 | 1116122.3.2220_11.peg or 1116122.3.3061_11.peg | -
pyridoxine 5-phosphate oxidase (anaerboic | NAD+ + Pyridoxine 5-phosphate => H+ + NADH + Pyridoxal 5-phosphate | cytosol | 1.4.3.5 | - | -
4-(phosphonooxy)threonine:NAD oxidoreductase | NAD+ + O-Phospho-4-hydroxy-L-threonine <=> 3-Amino-2-oxopropyl phosphate + CO2 + NADH | cytosol | - | EC2726800_RS01080 or WP_000241259.1 | -
Pyridoxamine Kinase | ATP + Pyridoxamine => ADP + H+ + Pyridoxamine 5-phosphate | cytosol | 2.7.1.35 | (EC2726800_RS15295 or WP_000789751.1 or EC2726800_RS11095) or (EC2726800_RS00800 or WP_000241660.1) | -
Pyridoxamine 5-Phosphate Oxidase | H2O + O2 + Pyridoxamine 5-phosphate => Hydrogen peroxide + Ammonium + Pyridoxal 5-phosphate | cytosol | 1.4.3.5 | EC2726800_RS11105 | -
Pyridoxine Kinase | ATP + Pyridoxine => ADP + H+ + Pyridoxine 5-phosphate | cytosol | 2.7.1.35 | (EC2726800_RS15295 or WP_000789751.1 or EC2726800_RS11095) or (EC2726800_RS00800 or WP_000241660.1) | -